One subsystem of AGORA2 Escherichia coli P0304777 7, a genome-scale metabolic model of Escherichia coli P0304777 7, version 2.01: 3 reactions and 6 genes.

reaction | equation | compartment | EC | gene rule | PMID
Superoxide Dismutase | 2 H+ + 2 superoxide → Hydrogen peroxide + O2 | cytosol | 1.15.1.1 | ECP03047777_RS04210 or ECP03047777_RS15395 or ECP03047777_RS15440 | -
hydrogen peroxide reductase (thioredoxin) | Hydrogen peroxide + Reduced thioredoxin → 2 H2O + Oxidized thioredoxin | cytosol | 1.11.1.7 | ECP03047777_RS04840 | -
Hydrogen-Peroxide:Hydrogen-Peroxide Oxidoreductase Ec:1.11.1.6 | 2 Hydrogen peroxide → 2 H2O + O2 | cytosol | 1.11.1.6 | ECP03047777_RS15010 or ECP03047777_RS04035 | -

Genes: ECP03047777_RS04210, ECP03047777_RS15395, ECP03047777_RS15440, ECP03047777_RS04840, ECP03047777_RS15010, ECP03047777_RS04035

Subsystem: ROS detoxification